agita_genomic (mishakula-group/Dechloromonas_agitata_GSM): serotonin degradation
Organism: an organism or community that the file does not name
58 reactions and 5 genes.

1. 3-Hydroxykynurenamine:oxygen oxidoreductase(deaminating)(flavin-containing), EC 1.4.3.4, 1.4.3.9
   O2-c0 + 3-Hydroxykynurenamine-c0 => H2O2-c0 + NH3-c0 + Quinoline-4,8-diol-c0  (cytosol)
   Genes: NZ_KI912532_1_389072_387834

2. 5-Hydroxykynurenamine:oxygen oxidoreductase(deaminating)(flavin-containing), EC 1.4.3.4, 1.4.3.9
   O2-c0 + 5-Hydroxykynurenamine-c0 => H2O2-c0 + NH3-c0 + Quinoline-4,6-diol-c0  (cytosol)
   Genes: NZ_KI912532_1_389072_387834

3. 2,5-dioxopentanoate:NADP+ 5-oxidoreductase, EC 1.2.1.26
   H2O-c0 + NADP-c0 + 2,5-Dioxopentanoate <=> 2 H+-c0 + 2-Oxoglutarate-c0 + NADPH-c0  (cytosol)
   Genes: NZ_KI912532_1_1338042_1336603 or NZ_KI912532_1_1972421_1970919

4. ethanol:NAD+ oxidoreductase, EC 1.1.1.1
   NAD-c0 + Ethanol-c0 <=> H+-c0 + NADH-c0 + Acetaldehyde-c0  (cytosol)
   Genes: NZ_KI912532_1_1578478_1579611

5. Acetaldehyde:NAD+ oxidoreductase, EC 1.2.1.5
   H2O-c0 + NAD-c0 + Acetaldehyde-c0 => 2 H+-c0 + NADH-c0 + Acetate-c0  (cytosol)
   Genes: NZ_KI912532_1_1338042_1336603 or NZ_KI912532_1_1972421_1970919

6. 3-aminopropanal:NAD+ oxidoreductase, EC 1.2.1.5
   2 H+-c0 + NADH-c0 + beta-Alanine-c0 <=> H2O-c0 + NAD-c0 + 3-Aminopropanal-c0  (cytosol)
   Genes: NZ_KI912532_1_1338042_1336603 or NZ_KI912532_1_1972421_1970919

7. D-Glyceraldehyde:NAD+ oxidoreductase, EC 1.2.1.3, 1.1.1.70
   H2O-c0 + NAD-c0 + D-Glyceraldehyde-c0 => 2 H+-c0 + NADH-c0 + Glycerate-c0  (cytosol)
   Genes: NZ_KI912532_1_1338042_1336603 or NZ_KI912532_1_1972421_1970919

8. retinol:NAD+ oxidoreductase, EC 1.1.1.1
   NAD-c0 + Retinol-c0 <=> H+-c0 + NADH-c0 + Retinal-c0  (cytosol)
   Genes: NZ_KI912532_1_1578478_1579611

9. Propane-1,3-diol:NAD+ 1-oxidoreductase, EC 1.1.1.202
   H+-c0 + NADH-c0 + Propanal-c0 <=> NAD-c0 + Optal-c0  (cytosol)
   Genes: NZ_KI912532_1_1578478_1579611

10. Glycerol:NAD+ oxidoreductase, EC 1.1.1.21, 1.1.1.139
   NAD-c0 + Glycerol-c0 => H+-c0 + NADH-c0 + D-Glyceraldehyde-c0  (cytosol)
   Genes: NZ_KI912532_1_1578478_1579611 or NZ_KI912532_1_2258826_2259962 Closed in the default model.

11. Phenylethylalcohol:NAD+ oxidoreductase, EC 1.1.1.1
   NAD-c0 + 2-phenylethanol-c0 <=> H+-c0 + NADH-c0 + alpha-Tolualdehyde-c0  (cytosol)
   Genes: NZ_KI912532_1_1578478_1579611

12. 2-Propyn-1-al:NAD+ oxidoreductase, EC 1.2.1.3, 1.1.1.70
   H2O-c0 + NAD-c0 + 2-Propyn-1-al <=> 2 H+-c0 + NADH-c0 + Propynoate  (cytosol)
   Genes: NZ_KI912532_1_1338042_1336603 or NZ_KI912532_1_1972421_1970919

13. 4-Trimethylammoniobutanal:NAD+ 1-oxidoreductase, EC 1.2.1.47
   H2O-c0 + NAD-c0 + 4-Trimethylammoniobutanal <=> 2 H+-c0 + NADH-c0 + gamma-butyrobetaine-c0  (cytosol)
   Genes: NZ_KI912532_1_1338042_1336603 or NZ_KI912532_1_1972421_1970919

14. 3,4-Dihydroxyphenylacetaldehyde:NAD+ oxidoreductase, EC 1.2.1.29
   H2O-c0 + NAD-c0 + Protocatechuatealdehyde-c0 <=> 2 H+-c0 + NADH-c0 + Homoprotocatechuate-c0  (cytosol)
   Genes: NZ_KI912532_1_1338042_1336603 or NZ_KI912532_1_1972421_1970919

15. (S)-Methylmalonate semialdehyde:NAD+ oxidoreductase, EC 1.2.1.3, 1.1.1.70
   H2O-c0 + NAD-c0 + 3-Oxo-2-methylpropanoate-c0 <=> 2 H+-c0 + NADH-c0 + Methylmalonate-c0  (cytosol)
   Genes: NZ_KI912532_1_1338042_1336603 or NZ_KI912532_1_1972421_1970919

16. Imidazole acetaldehyde:NAD+ oxidoreductase, EC 1.2.1.3, 1.1.1.70
   H2O-c0 + NAD-c0 + Imidazole acetaldehyde-c0 <=> 2 H+-c0 + NADH-c0 + 4-Imidazoleacetate-c0  (cytosol)
   Genes: NZ_KI912532_1_1338042_1336603 or NZ_KI912532_1_1972421_1970919

17. 4-Hydroxyphenylethanol:NAD+ oxidoreductase, EC 1.1.1.1
   NAD-c0 + Tyrosol <=> H+-c0 + NADH-c0 + 4-Hydroxyphenylacetaldehyde-c0  (cytosol)
   Genes: NZ_KI912532_1_1578478_1579611

18. 3alpha,7alpha-Dihydroxy-5beta-cholestan-26-al:NAD+ oxidoreductase, EC 1.2.1.3, 1.1.1.70
   H2O-c0 + NAD-c0 + 3alpha,7alpha-Dihydroxy-5beta-cholestan-26-al <=> 2 H+-c0 + NADH-c0 + 3alpha,7alpha-Dihydroxy-5beta-cholestanate  (cytosol)
   Genes: NZ_KI912532_1_1338042_1336603 or NZ_KI912532_1_1972421_1970919

19. rxn03282, EC 1.1.1.1
   NAD-c0 + 5beta-Cholestane-3alpha,7alpha,26-triol <=> H+-c0 + NADH-c0 + 3alpha,7alpha-Dihydroxy-5beta-cholestan-26-al  (cytosol)
   Genes: NZ_KI912532_1_1578478_1579611

20. 3,4-dihydroxyphenylethyleneglycol:NAD+ oxidoreductase, EC 1.1.1.1
   NAD-c0 + 3,4-Dihydroxyphenylethyleneglycol-c0 <=> H+-c0 + NADH-c0 + 3,4-Dihydroxymandelaldehyde-c0  (cytosol)
   Genes: NZ_KI912532_1_1578478_1579611

21. 3,4-Dihydroxymandelaldehyde:NAD+ oxidoreductase, EC 1.2.1.5
   H2O-c0 + NAD-c0 + 3,4-Dihydroxymandelaldehyde-c0 <=> 2 H+-c0 + NADH-c0 + Dihydroxymandelic acid  (cytosol)
   Genes: NZ_KI912532_1_1338042_1336603 or NZ_KI912532_1_1972421_1970919

22. 3-Methoxy-4-hydroxyphenylglycolaldehyde:NAD+ oxidoreductase, EC 1.2.1.5
   H2O-c0 + NAD-c0 + 3-Methoxy-4-hydroxyphenylglycolaldehyde <=> 2 H+-c0 + NADH-c0 + Vanillylmandelic acid  (cytosol)
   Genes: NZ_KI912532_1_1338042_1336603 or NZ_KI912532_1_1972421_1970919

23. 5-Hydroxyindoleacetaldehyde:NAD+ oxidoreductase, EC 1.2.1.3, 1.1.1.70
   H2O-c0 + NAD-c0 + 5-Hydroxyindoleacetaldehyde-c0 <=> 2 H+-c0 + NADH-c0 + 5-Hydroxyindoleacetate  (cytosol)
   Genes: NZ_KI912532_1_1338042_1336603 or NZ_KI912532_1_1972421_1970919

24. N4-Acetylaminobutanal:NAD+ oxidoreductase, EC 1.2.1.3, 1.1.1.70
   H2O-c0 + NAD-c0 + N4-Acetylaminobutanal-c0 <=> 2 H+-c0 + NADH-c0 + 4-Acetamidobutanoate-c0  (cytosol)
   Genes: NZ_KI912532_1_1338042_1336603 or NZ_KI912532_1_1972421_1970919

25. Chloroacetaldehyde:NAD+ oxidoreductase, EC 1.2.1.3, 1.1.1.70
   H2O-c0 + NAD-c0 + 2-Chloroethanal <=> 2 H+-c0 + NADH-c0 + Chloroacetic acid  (cytosol)
   Genes: NZ_KI912532_1_1338042_1336603 or NZ_KI912532_1_1972421_1970919

26. 3-Methylbutanol:NAD(P) oxidoreductase, EC 1.1.1.1
   NAD-c0 + Isoamyl alcohol-c0 <=> H+-c0 + NADH-c0 + 3-Methylbutanal-c0  (cytosol)
   Genes: NZ_KI912532_1_1578478_1579611

27. Aldehyde:NAD+ oxidoreductase, EC 1.2.1.3, 1.1.1.70
   H2O-c0 + NAD-c0 + Perillaldehyde <=> 2 H+-c0 + NADH-c0 + Perillic acid  (cytosol)
   Genes: NZ_KI912532_1_1338042_1336603 or NZ_KI912532_1_1972421_1970919

28. 1-hydroxymethylnaphthalene:NAD+ oxidoreductase, EC 1.1.1.1
   NAD-c0 + 1-Naphthalenemethanol <=> H+-c0 + NADH-c0 + 1-Naphthaldehyde  (cytosol)
   Genes: NZ_KI912532_1_1578478_1579611

29. (2-naphthyl)methanol:NAD+ oxidoreductase, EC 1.1.1.1
   NAD-c0 + (2-Naphthyl)methanol <=> H+-c0 + NADH-c0 + 2-Naphthaldehyde  (cytosol)
   Genes: NZ_KI912532_1_1578478_1579611

30. Trichloroethanol:NAD+ oxidoreductase, EC 1.1.1.1
   H+-c0 + NADH-c0 + Chloral hydrate => H2O-c0 + NAD-c0 + Trichloroethanol  (cytosol)
   Genes: NZ_KI912532_1_1578478_1579611

31. 4-Aminobutyraldehyde:NAD+ oxidoreductase, EC 1.2.1.3, 1.1.1.70
   H2O-c0 + NADP-c0 + 4-Aminobutanal-c0 => 2 H+-c0 + NADPH-c0 + GABA-c0  (cytosol)
   Genes: NZ_KI912532_1_1338042_1336603 or NZ_KI912532_1_1972421_1970919

32. 1-octanal dehydrogenase (NAD+), EC 1.2.1.3, 1.1.1.70
   H2O-c0 + NAD-c0 + octanal-c0 <=> 2 H+-c0 + NADH-c0 + octanoate-c0  (cytosol)
   Genes: NZ_KI912532_1_1338042_1336603 or NZ_KI912532_1_1972421_1970919

33. alcophosphamide:NAD+ oxidoreductase, EC 1.1.1.1
   H+-c0 + NADH-c0 + Aldophosphamide <=> NAD-c0 + Alcophosphamide  (cytosol)
   Genes: NZ_KI912532_1_1578478_1579611

34. 4-aminobutanal:NAD+ 1-oxidoreductase, EC 1.2.1.3, 1.1.1.70
   H2O-c0 + NAD-c0 + 4-Aminobutanal-c0 => 2 H+-c0 + NADH-c0 + GABA-c0  (cytosol)
   Genes: NZ_KI912532_1_1338042_1336603 or NZ_KI912532_1_1972421_1970919

35. 2-phenyl-1,3-propanediol monocarbamate:NAD+ oxidoreductase, EC 1.1.1.1
   NAD-c0 + 2-Phenyl-1,3-propanediol monocarbamate <=> H+-c0 + NADH-c0 + 3-Carbamoyl-2-phenylpropionaldehyde  (cytosol)
   Genes: NZ_KI912532_1_1578478_1579611

36. 4-hydroxy-5-phenyltetrahydro-1,3-oxazin-2-one:NAD+ oxidoreductase, EC 1.1.1.1
   NAD-c0 + 4-Hydroxy-5-phenyltetrahydro-1,3-oxazin-2-one <=> H+-c0 + NADH-c0 + 5-Phenyl-1,3-oxazinane-2,4-dione  (cytosol)
   Genes: NZ_KI912532_1_1578478_1579611

37. trans-3-Chloro-2-propene-1-ol:NAD+ oxidoreductase, EC 1.1.1.1
   NAD-c0 + trans-3-Chloro-2-propene-1-ol <=> H+-c0 + NADH-c0 + 3-Chloroallyl aldehyde  (cytosol)
   Genes: NZ_KI912532_1_1578478_1579611

38. cis-3-Chloro-2-propene-1-ol:NAD+ oxidoreductase, EC 1.1.1.1
   NAD-c0 + cis-3-Chloro-2-propene-1-ol <=> H+-c0 + NADH-c0 + cis-3-Chloroallyl aldehyde  (cytosol)
   Genes: NZ_KI912532_1_1578478_1579611

39. fatty aldehyde dehydrogenase, EC 1.2.1.3, 1.1.1.70
   H2O-c0 + NAD-c0 + 1-Octanal <=> 2 H+-c0 + NADH-c0 + octanoate-c0  (cytosol)
   Genes: NZ_KI912532_1_1338042_1336603 or NZ_KI912532_1_1972421_1970919

40. 3-Butyn-1-al:NAD+ oxidoreductase, EC 1.2.1.3, 1.1.1.70
   H2O-c0 + NAD-c0 + 3-Butyn-1-al <=> 2 H+-c0 + NADH-c0 + 3-Butynoate  (cytosol)
   Genes: NZ_KI912532_1_1338042_1336603 or NZ_KI912532_1_1972421_1970919

41. Indole-3-acetaldehyde:NAD+ oxidoreductase, EC 1.2.1.3, 1.1.1.70
   H2O-c0 + NAD-c0 + Indoleacetaldehyde-c0 => 2 H+-c0 + NADH-c0 + Indoleacetate-c0  (cytosol)
   Genes: NZ_KI912532_1_1338042_1336603 or NZ_KI912532_1_1972421_1970919 Closed in the default model.

42. D-Glucuronolactone:NAD+ oxidoreductase, EC 1.2.1.3, 1.1.1.70
   2 H2O-c0 + NAD-c0 + Glucurone-c0 => 3 H+-c0 + NADH-c0 + D-Glucarate-c0  (cytosol)
   Genes: NZ_KI912532_1_1338042_1336603 or NZ_KI912532_1_1972421_1970919

43. Tryptamine:oxygen oxidoreductase(deaminating), EC 1.4.3.4, 1.4.3.9
   H2O-c0 + O2-c0 + Tryptamine-c0 => H2O2-c0 + NH3-c0 + Indoleacetaldehyde-c0  (cytosol)
   Genes: NZ_KI912532_1_389072_387834

44. Tyramine:oxygen oxidoreductase(deaminating)(flavin-containing), EC 1.4.3.4, 1.4.3.9
   H2O-c0 + O2-c0 + Tyramine-c0 => H2O2-c0 + NH3-c0 + 4-Hydroxyphenylacetaldehyde-c0  (cytosol)
   Genes: NZ_KI912532_1_389072_387834

45. aminoacetone:oxygen oxidoreductase(deaminating), EC 1.4.3.4, 1.4.3.9
   H2O-c0 + O2-c0 + Aminoacetone-c0 => H2O2-c0 + NH3-c0 + 2-Oxopropanal-c0  (cytosol)
   Genes: NZ_KI912532_1_389072_387834

46. 4-[(1R)-2-Amino-1-hydroxyethyl]-1,2-benzenediol:oxygen oxidoreductase(deaminating)(flavin-containing), EC 1.4.3.4, 1.4.3.9
   H2O-c0 + O2-c0 + Arterenol-c0 => H2O2-c0 + NH3-c0 + 3,4-Dihydroxymandelaldehyde-c0  (cytosol)
   Genes: NZ_KI912532_1_389072_387834

47. Phenethylamine:oxygen oxidoreductase (deaminating), EC 1.4.3.4, 1.4.3.9
   H2O-c0 + O2-c0 + Phenethylamine-c0 => H2O2-c0 + NH3-c0 + alpha-Tolualdehyde-c0  (cytosol)
   Genes: NZ_KI912532_1_389072_387834

48. 5-Hydroxytryptamine:oxygen oxidoreductase(deaminating)(flavin-containing), EC 1.4.3.4, 1.4.3.9
   H2O-c0 + O2-c0 + Serotonin-c0 => H2O2-c0 + NH3-c0 + 5-Hydroxyindoleacetaldehyde-c0  (cytosol)
   Genes: NZ_KI912532_1_389072_387834

49. 4-[(1R)-1-Hydroxy-2-(methylamino)ethyl]-1,2-benzenediol:oxygen oxidoreductase(deaminating)(flavin-containing), EC 1.4.3.4, 1.4.3.9
   H2O-c0 + O2-c0 + L-Adrenaline => H2O2-c0 + 3,4-Dihydroxymandelaldehyde-c0 + Methanamine-c0  (cytosol)
   Genes: NZ_KI912532_1_389072_387834

50. N-Acetylputrescine:oxygen oxidoreductase(deaminating)(flavin-containing), EC 1.4.3.4, 1.4.3.9
   H2O-c0 + O2-c0 + N-Acetylputrescine-c0 => H2O2-c0 + NH3-c0 + N4-Acetylaminobutanal-c0  (cytosol)
   Genes: NZ_KI912532_1_389072_387834

51. 4-(2-Aminoethyl)-1,2-benzenediol:oxygen oxidoreductase(deaminating)(flavin-containing), EC 1.4.3.4, 1.4.3.9
   H2O-c0 + O2-c0 + Dopamine-c0 => H2O2-c0 + NH3-c0 + Protocatechuatealdehyde-c0  (cytosol)
   Genes: NZ_KI912532_1_389072_387834

52. N-Methylhistamine:oxygen oxidoreductase (deaminating) (copper-containing), EC 1.4.3.4, 1.4.3.9
   H2O-c0 + O2-c0 + 3-Methylhistamine-c0 => H2O2-c0 + NH3-c0 + Methylimidazoleacetaldehyde  (cytosol)
   Genes: NZ_KI912532_1_389072_387834

53. 3-Methoxytyramine:oxygen oxidoreductase (deaminating) (copper-containing), EC 1.4.3.4, 1.4.3.9
   H2O-c0 + O2-c0 + 3-Methoxytyramine-c0 => H2O2-c0 + NH3-c0 + 3-Methoxy-4-hydroxyphenylacetaldehyde-c0  (cytosol)
   Genes: NZ_KI912532_1_389072_387834

54. L-Normetanephrine:oxygen oxidoreductase (deaminating) (copper-containing), EC 1.4.3.4, 1.4.3.9
   H2O-c0 + O2-c0 + L-Normetanephrine-c0 => H2O2-c0 + NH3-c0 + 3-Methoxy-4-hydroxyphenylglycolaldehyde  (cytosol)
   Genes: NZ_KI912532_1_389072_387834

55. L-Metanephrine:oxygen oxidoreductase (deaminating) (flavin-containing), EC 1.4.3.4, 1.4.3.9
   H2O-c0 + O2-c0 + L-Metanephrine => H2O2-c0 + Methanamine-c0 + 3-Methoxy-4-hydroxyphenylglycolaldehyde  (cytosol)
   Genes: NZ_KI912532_1_389072_387834

56. didemethylcitalopram:oxygen oxidoreductase(deaminating)(flavin-containing), EC 1.4.3.4, 1.4.3.9
   H2O-c0 + O2-c0 + Didemethylcitalopram-c0 => H2O2-c0 + NH3-c0 + Citalopram aldehyde-c0  (cytosol)
   Genes: NZ_KI912532_1_389072_387834

57. Citalopram:oxygen oxidoreductase(deaminating)(flavin-containing), EC 1.4.3.4, 1.4.3.9
   H2O-c0 + O2-c0 + Citalopram => H2O2-c0 + Citalopram aldehyde-c0 + (CH3)2NH-c0  (cytosol)
   Genes: NZ_KI912532_1_389072_387834

58. Demethylcitalopram:oxygen oxidoreductase(deaminating)(flavin-containing), EC 1.4.3.4, 1.4.3.9
   H2O-c0 + O2-c0 + Demethylcitalopram-c0 => H2O2-c0 + Methanamine-c0 + Citalopram aldehyde-c0  (cytosol)
   Genes: NZ_KI912532_1_389072_387834